ubiquinol-8 biosynthesis (eukaryotic) in Pseudomonas putida KT2440
Subsystem of RA11 (SystemsBioinformatics/pub-data), a genome-scale metabolic model of Pseudomonas putida KT2440. It holds 3 reactions and 3 genes.

1. 3-demethylubiquinone-8 3-O-methyltransferase (DHHB-METHYLTRANSFER-RXN), EC 2.1.1.64
   3-demethylubiquinol-8 + S-adenosyl-L-methionine -> S-adenosyl-L-homocysteine + ubiquinol-8 + H+  (system)
   Genes: PP_1765

2. 2-methoxy-6-(all-trans-octaprenyl)phenol 4-hydroxylase;2-octaprenyl-6-methoxyphenol hydroxylase (2-OCTAPRENYL-6-METHOXYPHENOL-HYDROX-RXN)
   2-methoxy-6-(all-trans-octaprenyl)phenol + NADPH + oxygen + H+ -> NADP+ + 2-methoxy-6-all trans-octaprenyl-1,4-benzoquinol + H2O  (system)
   Genes: PP_5199

3. 2-octaprenyl-6-methoxy-1,4-benzoquinone methylase (2-OCTAPRENYL-METHOXY-BENZOQ-METH-RXN), EC 2.1.1.201
   2-methoxy-6-all trans-octaprenyl-1,4-benzoquinol + S-adenosyl-L-methionine -> S-adenosyl-L-homocysteine + 6-methoxy-3-methyl-2-all-trans-octaprenyl-1,4-benzoquinol + H+  (system)
   Genes: PP_5011

Genes: PP_1765, PP_5011, PP_5199